A KEGG organism pathway
Organism: Staphylococcus haemolyticus Sh29/312/L2 (Prokaryotes > Bacteria > Bacilli > Staphylococcus)
Derived from the reference map by orthology, which does not show that the pathway is active here.

Reactions:
* 2-Hydroxy-2,4-pentadienoate => 4-Hydroxy-2-oxopentanoate. 2-Hydroxy-2,4-pentadienoate + H2O <=> 4-Hydroxy-2-oxopentanoate (R02601, EC 4.2.1.80). Catalysed by 2-keto-4-pentenoate hydratase: amnF (ShL2_02366).
* 2-Hydroxymuconate <=> gamma-Oxalocrotonate (R03966, EC 5.3.2.6). Catalysed by 4-oxalocrotonate tautomerase: ShL2_01423.

The pathway described above: Dioxin degradation - Staphylococcus haemolyticus Sh29/312/L2
KEGG pathway shh00621
Class: Metabolism > Xenobiotics biodegradation and metabolism
